A KEGG organism pathway
Organism: Anabaena sp. 90 (Prokaryotes > Bacteria > Cyanobacteriota > Anabaena)
Derived from the reference map by orthology, which does not show that the pathway is active here.
Only part of this genome's gene assignments is listed here.

Reactions:
- 3-Amino-2-oxopropyl phosphate => Pyridoxine phosphate. 3-Amino-2-oxopropyl phosphate + 1-Deoxy-D-xylulose 5-phosphate <=> Pyridoxine phosphate + Orthophosphate + 2 H2O (R05838, EC 2.6.99.2). Catalysed by pyridoxine 5-phosphate synthase: pdxJ (ANA_C11228).
- Pyridoxine phosphate => Pyridoxal phosphate. Pyridoxine phosphate + Oxygen <=> Hydrogen peroxide + Pyridoxal phosphate (R00278, EC 1.4.3.5). Catalysed by pyridoxamine 5'-phosphate oxidase: pdxH (ANA_C12223), ANA_C12696.
- O-Phospho-4-hydroxy-L-threonine => 4-Hydroxy-L-threonine. O-Phospho-4-hydroxy-L-threonine + H2O <=> 4-Hydroxy-L-threonine + Orthophosphate (R05086, EC 4.2.3.1). Catalysed by threonine synthase: thrC (ANA_C13331), thrC (ANA_C20238).
- Pyridoxine <=> Pyridoxal. Pyridoxine + NADP+ <=> Pyridoxal + NADPH + H+ (R01708, EC 1.1.1.65). Catalysed by pyridoxine 4-dehydrogenase: ANA_C13223.
- Pyridoxine <=> Pyridoxal. Pyridoxine + Oxygen <=> Pyridoxal + Hydrogen peroxide (R01711, EC 1.4.3.5). Catalysed by pyridoxamine 5'-phosphate oxidase: pdxH, ANA_C12696.
- Pyridoxamine phosphate => Pyridoxal phosphate. Pyridoxamine phosphate + H2O + Oxygen <=> Pyridoxal phosphate + Ammonia + Hydrogen peroxide (R00277, EC 1.4.3.5). Catalysed by pyridoxamine 5'-phosphate oxidase: pdxH, ANA_C12696.
- Pyridoxamine <=> Pyridoxal. Pyridoxamine + H2O + Oxygen <=> Pyridoxal + Ammonia + Hydrogen peroxide (R01710, EC 1.4.3.5). Catalysed by pyridoxamine 5'-phosphate oxidase: pdxH, ANA_C12696.

This pathway is Vitamin B6 metabolism - Anabaena sp. 90.
KEGG pathway anb00750
Class: Metabolism > Metabolism of cofactors and vitamins
